Starch and sucrose metabolism in Erwinia amylovora (strain ATCC 49946 / CCPPB 0273 / Ea273 / 27-3)
Subsystem of Path2Models BMID000000140646, a genome-scale metabolic model of Erwinia amylovora (strain ATCC 49946 / CCPPB 0273 / Ea273 / 27-3). It holds 38 reactions and 44 genes.
The model assigns no subsystems; reactions are grouped by the KEGG pathway of their KEGG reaction, so a group may be only a fragment of its pathway. Arrows are two-way because the pipeline did not curate directions.

1. alpha-D-Glucose 6-phosphate ketol-isomerase (MNXR35757_i), EC 5.3.1.9
   beta-D-fructofuranose 6-phosphate(2-) <-> alpha-D-glucose 6-phosphate(2-)  (intracellular)
   Genes: EAM_0254 or MetaCyc_GJAV_283_MONOMER
   KEGG R02740

2. alpha-D-Glucose 1-phosphate 1,6-phosphomutase (MNXR34277_i), EC 5.4.2.10, 5.4.2.2, 5.4.2.5, 5.4.2.6, 5.4.2.8
   alpha-D-glucose 6-phosphate(2-) <-> alpha-D-glucose 1-phosphate(2-)  (intracellular)
   Genes: EAM_1156 or MetaCyc_GJAV_1208_MONOMER
   KEGG R00959

3. UTP:alpha-D-glucose-1-phosphate uridylyltransferase (MNXR37123_i), EC 2.7.7.9
   H(+) + diphosphate(3-) + UDP-D-glucose(2-) <-> H(+) + UTP (3-) + alpha-D-glucose 1-phosphate(2-)  (intracellular)
   Genes: EAM_1918 or EAM_2162 or MetaCyc_GJAV_1981_MONOMER or MetaCyc_GJAV_2231_MONOMER
   KEGG R00289

4. UDP-glucose glucophosphohydrolase (MNXR39729_i), EC 3.6.1.45, 3.6.1.8, 3.6.1.9
   H2O + UDP-D-glucose(2-) <-> 2 H(+) + UMP(2-) + alpha-D-glucose 1-phosphate(2-)  (intracellular)
   Genes: EAM_2705
   KEGG R00287

5. ATP:alpha-D-glucose-1-phosphate adenylyltransferase (MNXR33815_i), EC 2.7.7.27
   H(+) + ATP + alpha-D-glucose 1-phosphate(2-) <-> diphosphate(3-) + ADP-D-glucose  (intracellular)
   Genes: EAM_3270 or MetaCyc_GJAV_3369_MONOMER
   KEGG R00948

6. ADP-glucose:1,4-alpha-D-glucan 4-alpha-D-glucosyltransferase (MNXR59368_i), EC 2.4.1.21
   linear maltodextrin + ADP <-> ADP-D-glucose + linear maltodextrin  (intracellular)
   Genes: EAM_3269
   KEGG R02421, R06049

7. 1,4-alpha-D-Glucan:1,4-alpha-D-glucan 6-alpha-D-(1,4-alpha-D-glucano)-transferase (MNXR59322_i), EC 2.4.1.18
   linear maltodextrin <-> starch  (intracellular)
   Genes: EAM_3272
   KEGG R02110, R06186

8. 1,4-alpha-D-Glucan glucanohydrolase (MNXR14946_i), EC 3.2.1.1
   starch <-> starch + H2O  (intracellular)
   Genes: EAM_2071
   KEGG R02108, R06209

9. 1,4-alpha-D-Glucan:orthophosphate alpha-D-glucosyltransferase (MNXR59323_i), EC 2.4.1.1
   linear maltodextrin + alpha-D-glucose 1-phosphate(2-) <-> starch + phosphate  (intracellular)
   Genes: EAM_3261 or EAM_3268
   KEGG R02111, R06185

10. 1,4-alpha-D-Glucan glucohydrolase (MNXR14893_i), EC 3.2.1.10, 3.2.1.3
   starch + H2O <-> starch + alpha-D-glucose  (intracellular)
   Genes: EAM_1823
   KEGG R01790, R01791

11. R09995 (MNXR61295_i)
   alpha,alpha-trehalose <-> starch  (intracellular)
   Genes: EAM_3271
   KEGG R09995

12. ATP:alpha-D-glucose 6-phosphotransferase (MNXR14890_i), EC 2.7.1.1, 2.7.1.2
   H(+) + alpha-D-glucose 6-phosphate(2-) + ADP <-> ATP + alpha-D-glucose  (intracellular)
   Genes: EAM_2374
   KEGG R01786

13. sucrose alpha-glucohydrolase (MNXR11052_i), EC 3.2.1.20, 3.2.1.21, 3.2.1.22, 3.2.1.26, 3.2.1.48
   sucrose + H2O <-> beta-D-fructofuranose + alpha-D-glucose  (intracellular)
   Genes: EAM_1595
   KEGG R00802, R06088

14. D-Glucoside glucohydrolase (MNXR59493_i), EC 3.2.1.21
   H2O + D-glucoside <-> a primary alcohol + alpha-D-glucose  (intracellular)
   Genes: EAM_1236
   KEGG R03527

15. Isomaltose 6-alpha-D-glucanohydrolase (MNXR58100_i), EC 3.2.1.10, 3.2.1.21
   H2O + isomaltose <-> D-glucopyranose + alpha-D-glucose  (intracellular)
   Genes: EAM_1823
   KEGG R01718

16. maltose glucohydrolase (MNXR14508_i), EC 3.2.1.20
   maltose + H2O <-> 2 alpha-D-glucose  (intracellular)
   Genes: EAM_3260
   KEGG R00028, R06084

17. alpha-D-Glucose 6-phosphate phosphohydrolase (MNXR14892_i), EC 3.1.3.9
   H2O + alpha-D-glucose 6-phosphate(2-) <-> phosphate + alpha-D-glucose  (intracellular)
   Genes: EAM_2374
   KEGG R01788

18. D-Glucose-1-phosphate:D-glucose-1-phosphate 6-phosphotransferase (MNXR35545_i), EC 2.7.1.41
   alpha-D-glucose 1,6-bisphosphate(4-) + alpha-D-glucose <-> 2 alpha-D-glucose 1-phosphate(2-)  (intracellular)
   Genes: EAM_1391
   KEGG R00960

19. sucrose:phosphate alpha-D-glucosyltransferase (MNXR34806_i), EC 2.4.1.7
   sucrose + phosphate <-> beta-D-fructofuranose + alpha-D-glucose 1-phosphate(2-)  (intracellular)
   Genes: EAM_3256 or MetaCyc_GJAV_3355_MONOMER
   KEGG R00803, R06034

20. ATP:D-fructose 6-phosphotransferase (MNXR35952_i), EC 2.7.1.1, 2.7.1.4
   H(+) + ADP + beta-D-fructofuranose 6-phosphate(2-) <-> beta-D-fructofuranose + ATP  (intracellular)
   Genes: EAM_1598 or MetaCyc_GJAV_1659_MONOMER
   KEGG R00760, R00867

21. Sucrose 6-phosphate fructohydrolase (MNXR57585_i), EC 3.2.1.26, 3.2.1.-
   H2O + Sucrose 6-phosphate <-> beta-D-fructofuranose + alpha-D-glucose 6-phosphate(2-)  (intracellular)
   Genes: EAM_1595
   KEGG R03921

22. UDPglucose:D-glucose-6-phosphate 1-alpha-D-glucosyltransferase (MNXR59394_i), EC 2.4.1.15
   H(+) + UDP + alpha,alpha-trehalose 6-phosphate(2-) <-> alpha-D-glucose 6-phosphate(2-) + UDP-D-glucose(2-)  (intracellular)
   Genes: EAM_2035 or EAM_2272 or MetaCyc_GJAV_2099_MONOMER
   KEGG R02737, R06226

23. UDP-glucose:NAD+ 6-oxidoreductase (MNXR24865_i), EC 1.1.1.22
   H2O + UDP-D-glucose(2-) + 2 NAD(+) <-> 3 H(+) + 2 NADH(2-) + UDP-alpha-D-glucuronate(3-)  (intracellular)
   Genes: EAM_1917 or MetaCyc_GJAV_1980_MONOMER
   KEGG R00286

24. UDP-glucuronate 4-epimerase (MNXR5459_i), EC 5.1.3.6
   UDP-alpha-D-galacturonate <-> UDP-alpha-D-glucuronate(3-)  (intracellular)
   Genes: EAM_1916
   KEGG R01385

25. UDP-glucose:glycogen 4-alpha-D-glucosyltransferase (MNXR59419_i), EC 2.4.1.12
   UDP + Cellulose <-> UDP-D-glucose(2-) + Cellulose  (intracellular)
   Genes: EAM_3387
   KEGG R02889, R06023

26. 1,4-beta-D-Glucan glucohydrolase (MNXR35780_i), EC 3.2.1.21
   H2O + Cellulose <-> beta-D-glucose + Cellulose  (intracellular)
   Genes: EAM_1236
   KEGG R02887, R06077

27. cellobiose glucohydrolase (MNXR14507_i), EC 3.2.1.21
   H2O + cellobiose <-> 2 beta-D-glucose  (intracellular)
   Genes: EAM_1236
   KEGG R00026

28. 1,4-(1,3;1,4)-beta-D-Glucan 4-glucanohydrolase (MNXR35779_i), EC 3.2.1.4, 3.2.1.91
   H2O + Cellulose <-> cellobiose + Cellulose  (intracellular)
   Genes: EAM_3383
   KEGG R02886

29. alpha,alpha-trehalose glucohydrolase (MNXR5123_i), EC 3.2.1.28
   alpha,alpha-trehalose + H2O <-> 2 D-glucopyranose  (intracellular)
   Genes: EAM_0349 or EAM_1533
   KEGG R00010, R06103

30. 1,4-alpha-D-Glucan:1,4-alpha-D-glucan 4-alpha-D-glycosyltransferase (MNXR59801_i), EC 2.4.1.25
   maltose <-> D-glucopyranose + linear maltodextrin  (intracellular)
   Genes: EAM_3260
   KEGG R05196, R06069

31. Sucrose:2,1-beta-D-fructan 1-beta-D-fructosyltransferase (MNXR36154_i), EC 2.4.1.10
   sucrose + Levan <-> D-glucopyranose + Levan  (intracellular)
   Genes: EAM_3468
   KEGG R05140, R06079

32. protein-Npi-phospho-L-histidine:sugar phosphotransferase (MNXR59190_i), EC 2.7.1.69
   2 H(+) + Sucrose 6-phosphate + Protein histidine <-> sucrose + Protein N(pi)-phospho-L-histidine  (intracellular)
   Genes: EAM_1596
   KEGG R00811

33. R02780 (MNXR15148_i), EC 2.7.1.69
   2 H(+) + alpha,alpha-trehalose 6-phosphate(2-) + Protein histidine <-> alpha,alpha-trehalose + Protein N(pi)-phospho-L-histidine  (intracellular)
   Genes: EAM_2393
   KEGG R02780, R06229

34. Protein-N(pai)-phosphohistidine:sugar N(pai)-phosphotransferase (MNXR15560_i), EC 2.7.1.69
   2 H(+) + maltose 6'-phosphate(2-) + Protein histidine <-> maltose + Protein N(pi)-phospho-L-histidine  (intracellular)
   Genes: EAM_2393
   KEGG R04111, R06236

35. Trehalose-6-phosphate phosphohydrolase (MNXR5121_i), EC 3.1.3.12
   H2O + alpha,alpha-trehalose 6-phosphate(2-) <-> alpha,alpha-trehalose + phosphate  (intracellular)
   Genes: EAM_2036 or MetaCyc_GJAV_2100_MONOMER
   KEGG R02778, R06228

36. sucrose-6F-phosphate phosphohydrolase (MNXR5914_i), EC 3.1.3.24
   sucrose + phosphate <-> sucrose 6(F)-phosphate(2-) + H2O  (intracellular)
   Genes: MetaCyc_GJAV_1656_MONOMER
   KEGG R00805, R06211

37. beta-D-Glucose 1-phosphate 1,6-phosphomutase (MNXR6562_i), EC 5.4.2.6
   beta-D-glucose 1-phosphate(2-) <-> beta-D-glucose 6-phosphate(2-)  (intracellular)
   KEGG R02728

38. Poly(1,4-alpha-D-galacturonate) galacturonohydrolase (MNXR59302_i), EC 3.2.1.15, 3.2.1.67
   H2O + Pectate <-> alpha-D-galacturonate + Pectate  (intracellular)
   Genes: EAM_2105
   KEGG R01982, R04320

Genes: EAM_0254, MetaCyc_GJAV_283_MONOMER, EAM_1156, MetaCyc_GJAV_1208_MONOMER, EAM_2374, EAM_2105, EAM_1918, EAM_2162, MetaCyc_GJAV_1981_MONOMER, MetaCyc_GJAV_2231_MONOMER, EAM_1917, MetaCyc_GJAV_1980_MONOMER, EAM_1598, MetaCyc_GJAV_1659_MONOMER, EAM_2705, EAM_1236, EAM_1595, EAM_3383, EAM_1596, EAM_3387, EAM_1916, EAM_2035, EAM_2272, MetaCyc_GJAV_2099_MONOMER, EAM_3270, MetaCyc_GJAV_3369_MONOMER, EAM_3272, EAM_2036, MetaCyc_GJAV_2100_MONOMER, EAM_0349, EAM_1533, EAM_2071, EAM_3261, EAM_3268, EAM_3260, EAM_3468, EAM_3269, EAM_3256, MetaCyc_GJAV_3355_MONOMER, EAM_1823, EAM_2393, EAM_3271, EAM_1391, MetaCyc_GJAV_1656_MONOMER